Peptidoglycan biosynthesis in Faecalibacterium prausnitzii 7 (metagenomic species pangenome msp_0265)
Subsystem of Gut microbiome atlas model msp_0265, a genome-scale metabolic model of Faecalibacterium prausnitzii 7 (metagenomic species pangenome msp_0265). It holds 9 reactions.
The model file names no subsystems; reactions are grouped by the subsystem or pathway that their identifiers have in BiGG, VMH, KEGG or MetaCyc, so a group may be only a fragment of its pathway.

1. UDP-N-acetylmuramoyl-L-alanyl-D-glutamyl-L-lysine:alanyl-D-alanine, EC 6.3.2.10
   ATP + Ala-Ala + UDP-N-acetylmuramoyl-L-alanyl-D-glutamyl-L-lysine → ADP + Phosphate + H+ + UDP-N-acetylmuramoyl-L-alanyl-D-glutamyl-L-lysyl-D-alanyl-D-alanine  (cytosol)

2. UDP-N-acetylmuramoyl-L-alanyl-D-glutamyl-L-lysine:alanyl-D-alanine, EC 6.3.2.10
   ATP + Ala-Ala + UDP-N-acetylmuramoyl-L-alanyl-gamma-D-glutamyl-L-lysine → ADP + Phosphate + H+ + UDPMurAc(oyl-L-Ala-D-gamma-Glu-L-Lys-D-Ala-D-Ala)  (cytosol)

3. UDPMurAc(oyl-L-Ala-D-gamma-Glu-L-Lys-D-Ala-D-Ala):undecaprenyl-, EC 2.7.8.13
   Undecaprenylphosphate + UDPMurAc(oyl-L-Ala-D-gamma-Glu-L-Lys-D-Ala-D-Ala) ⇌ UMP + MurAc(oyl-L-Ala-D-gamma-Glu-L-Lys-D-Ala-D-Ala)-diphospho- undecaprenol  (cytosol)

4. UDPMurAc(oyl-L-Ala-D-gamma-Glu-L-Lys-D-Ala-D-Ala):undecaprenyl-, EC 2.7.8.13
   Undecaprenylphosphate + UDP-N-acetylmuramoyl-L-alanyl-D-glutamyl-6-carboxy-L-lysyl-D-alanyl- D-alanine ⇌ UMP + Undecaprenyl-diphospho-N-acetylmuramoyl-L-alanyl-D-glutamyl-meso-2-6-diaminopimeloyl-D-alanyl-D-alanine  (cytosol)

5. UDP-N-acetylglucosamine-N-acetylmuramyl-(pentapeptide)pyrophosphoryl-undecaprenol N-acetylglucosamine transferase, EC 2.4.1.227
   UDP-N-acetylglucosamine + Undecaprenyl-diphospho-N-acetylmuramoyl-L-alanyl-D-glutamyl-meso-2-6-diaminopimeloyl-D-alanyl-D-alanine ⇌ UDP + Undecaprenyl-diphospho-N-acetylmuramoyl--N-acetylglucosamine-L-ala-D-glu-meso-2-6-diaminopimeloyl-D-ala-D-ala  (cytosol)

6. UDP-N-acetylglucosamine-N-acetylmuramyl-(pentapeptide)pyrophosphoryl-undecaprenol N-acetylglucosamine transferase, EC 2.4.1.227
   UDP-N-acetylglucosamine + MurAc(oyl-L-Ala-D-gamma-Glu-L-Lys-D-Ala-D-Ala)-diphospho- undecaprenol ⇌ UDP + Undecaprenyl-diphospho-N-acetylmuramoyl-(N-acetylglucosamine)-L-alanyl-gamma-D-glutamyl-L-lysyl-D-alanyl-D-alanine  (cytosol)

7. Undecaprenyl-diphospho-N-acetylmuramoyl-(N-acetylglucosamine)-, EC 6.3.1.2
   ATP + NH3 + Undecaprenyl-diphospho-N-acetylmuramoyl-(N-acetylglucosamine)-L-alanyl-gamma-D-glutamyl-L-lysyl-D-alanyl-D-alanine → ADP + Phosphate + H+ + Undecaprenyl-diphospho-N-acetylmuramoyl-(N-acetylglucosamine)-L-alanyl-D-isoglutaminyl-L-lysyl-D-alanyl-D-alanine  (cytosol)

8. L-alanyl-tRNA:undecaprenyl-diphospho-N-acetylmuramoyl-(N-acetylglucosamine)-L-alanyl-gamma-D-glutamyl-L-lysyl-D-alanyl-D-alanine N6-alanyltransferase, EC 2.3.2.10
   Undecaprenyl-diphospho-N-acetylmuramoyl-(N-acetylglucosamine)-L-alanyl-gamma-D-glutamyl-L-lysyl-D-alanyl-D-alanine + L-Alanyl-tRNA ⇌ tRNA(Ala) + Undecaprenyl-diphospho-N-acetylmuramoyl-(N-acetylglucosamine)-L-alanyl-gamma-D-glutamyl-L-lysyl-(L-alanyl)-D-alanyl-D-alanine  (cytosol)

9. Undecaprenyl-diphosphate phosphohydrolase, EC 3.6.1.27
   H2O + Bactoprenyl diphosphate → Phosphate + H+ + Undecaprenylphosphate  (cytosol)